Organism: Bos taurus
Category: Metabolite Pathway / Metabolic
Propagated by homology from SMP0024238

Reactions among these elements:
1. Dihydroxyacetone phosphate + NADH => Glycerol 3-phosphate + NAD; catalyst: Glycerol-3-phosphate dehydrogenase [NAD(+)], cytoplasmic (GPD1)
2. Linoleoyl-CoA + Glycerol 3-phosphate => Coenzyme A + LysoPA(18:2(9Z,12Z)/0:0); catalyst: Glycerol-3-phosphate acyltransferase (GNPAT), glycerol-3-phosphate acyltransferase
3. LysoPA(18:2(9Z,12Z)/0:0) + Oleoyl-CoA => Coenzyme A + PA(18:2(9Z,12Z)/18:1(9Z)); catalyst: 1-Acyl-sn-glycerol-3-phosphate acyltransferase
4. PA(18:2(9Z,12Z)/18:1(9Z)) + Water => DG(18:2(9Z,12Z)/18:1(9Z)/0:0) + Phosphate; catalyst: Phosphatidate phosphatase
5. DG(18:2(9Z,12Z)/18:1(9Z)/0:0) + Docosadienoyl-CoA => TG(18:2(9Z,12Z)/18:1(9Z)/22:2(13Z,16Z)) + Coenzyme A; catalyst: Diacylglycerol O-acyltransferase

Proteins:
Glycerol-3-phosphate dehydrogenase [NAD(+)], cytoplasmic (GPD1, Q5EA88)

Metabolites:
Coenzyme A; DG(18:2(9Z,12Z)/18:1(9Z)/0:0); Dihydroxyacetone phosphate; Docosadienoyl-CoA; Glycerol 3-phosphate; Hydrogen Ion; Linoleoyl-CoA; LysoPA(18:2(9Z,12Z)/0:0); NAD; NADH; Oleoyl-CoA; PA(18:2(9Z,12Z)/18:1(9Z)); Phosphate; TG(18:2(9Z,12Z)/18:1(9Z)/22:2(13Z,16Z)); Water

Summary:
A triglyceride (TG, triacylglycerol, TAG, or triacylglyceride) is an ester derived from glycerol and three fatty acids. Triglycerides are the main constituents of body fat in humans and other animals, as well as vegetable fat. They are also present in the blood to enable the bidirectional transference of adipose fat and blood glucose from the liver, and are a major component of human skin oils. (Wikipedia) De novo biosynthesis of triglycerides is also known as the phosphatidic acid pathway, and it is mainly associated with the liver and adipose tissue. All membrane-localized enzymes are coloured dark green in the image. First, dihydroxyacetone phosphate (or glycerone phosphate) from glycolysis is used by the cytosolic enzyme glycerol-3-phosphate dehydrogenase [NAD(+)] to synthesize sn-glycerol 3-phosphate. Second, the mitochondrial outer membrane enzyme glycerol-3-phosphate acyltransferase esterifies an acyl-group to the sn-1 position of sn-glycerol 3-phosphate to form 1-acyl-sn-glycerol 3-phosphate (lysophosphatidic acid or LPA). The next three steps are localized to the endoplasmic reticulum membrane. The enzyme 1-acyl-sn-glycerol-3-phosphate acyltransferase converts LPA into phosphatidic acid (1,2-diacyl-sn-glycerol 3-phosphate) by esterifying an acyl-group to the sn-2 position of the glycerol backbone. Next, magnesium-dependent phosphatidate phosphatase catalyzes the conversion of phosphatidic acid into diacylglycerol. Last, the enzyme diacylglycerol O-acyltransferase synthesizes triacylglycerol from diacylglycerol and a fatty acyl-CoA.

References:
PMID 16305752, PMID 16276094, PMID 11860120, PMID 19393038, PMID 11827942, PMID 12077321

Pathway: De Novo Triacylglycerol Biosynthesis TG(18:2(9Z,12Z)/18:1(9Z)/22:2(13Z,16Z)) (SMP0156727)